AGORA2 Ureaplasma parvum serovar 3 str ATCC 27815: Fatty acid synthesis
Organism: Ureaplasma parvum serovar 3 str ATCC 27815
48 reactions.

- 3-methylbutanoyl-ACP,isovaleryl-ACP + proton + Malonyl-[acyl-carrier protein] => 5-methyl-3-oxo-hexanoyl-ACP + acyl carrier protein + Carbon dioxide in the cytosol. 3-methylbutanoyl-ACPmalonyl-[acyl-carrier-protein] C-acyltransferase (decarboxylating) (EC 2.3.1.41), no gene assigned.
- 5-methyl-3-oxo-hexanoyl-ACP + proton + Nicotinamide adenine dinucleotide phosphate - reduced <=> 5-methyl-3-hydroxy-hexanoyl-ACP + Nicotinamide adenine dinucleotide phosphate in the cytosol. 5-methyl-3-oxo-hexanoyl-ACPNADP+ oxidoreductase (EC 1.1.1.100), no gene assigned.
- 5-methyl-3-hydroxy-hexanoyl-ACP => 5-methyl-trans-hex-2-enoyl-ACP + Water in the cytosol. 5-methyl-3-hydroxy-hexanoyl-ACP hydro-lyase (EC 4.2.1.59), no gene assigned.
- 5-methyl-trans-hex-2-enoyl-ACP + proton + Nicotinamide adenine dinucleotide phosphate - reduced => 5-methyl-hexanoyl-ACP + Nicotinamide adenine dinucleotide phosphate in the cytosol. 5mthex2eACP[c][e]:nad[c]P+ oxidoreductase (A-specific) (EC 1.3.1.10), no gene assigned.
- 5-methyl-hexanoyl-ACP + proton + Malonyl-[acyl-carrier protein] => 7-methyl-3-oxo-octanoyl-ACP + acyl carrier protein + Carbon dioxide in the cytosol. 5-methyl-hexanoyl-ACPmalonyl-[acyl-carrier-protein] C-acyltransferase (decarboxylating) (EC 2.3.1.41), no gene assigned.
- 7-methyl-3-oxo-octanoyl-ACP + proton + Nicotinamide adenine dinucleotide phosphate - reduced <=> 7-methyl-3-hydroxy-octanoyl-ACP + Nicotinamide adenine dinucleotide phosphate in the cytosol. 7-methyl-3-oxo-octanoyl-ACPNADP+ oxidoreductase (EC 1.1.1.100), no gene assigned.
- 7-methyl-3-hydroxy-octanoyl-ACP => 7-methyl-trans-oct-2-enoyl-ACP + Water in the cytosol. 7-methyl-3-hydroxy-octanoyl-ACP hydro-lyase (EC 4.2.1.59), no gene assigned.
- 7-methyl-trans-oct-2-enoyl-ACP + proton + Nicotinamide adenine dinucleotide - reduced => 7-methyl-octanoyl-ACP + Nicotinamide adenine dinucleotide in the cytosol. 7-methyl-trans-oct-2-enoyl-ACPNAD+ oxidoreductase (A-specific) (EC 1.3.1.9), no gene assigned.
- 7-methyl-octanoyl-ACP + proton + Malonyl-[acyl-carrier protein] => 9-methyl-3-oxo-decanoyl-ACP + acyl carrier protein + Carbon dioxide in the cytosol. 7-methyl-octanoyl-ACPmalonyl-[acyl-carrier-protein] C-acyltransferase (decarboxylating) (EC 2.3.1.41), no gene assigned.
- 9-methyl-3-oxo-decanoyl-ACP + proton + Nicotinamide adenine dinucleotide phosphate - reduced <=> 9-methyl-3-hydroxy-decanoyl-ACP + Nicotinamide adenine dinucleotide phosphate in the cytosol. 9-methyl-3-oxo-decanoyl-ACPNADP+ oxidoreductase (EC 1.1.1.100), no gene assigned.
- 9-methyl-3-hydroxy-decanoyl-ACP => 9-methyl-trans-dec-2-enoyl-ACP + Water in the cytosol. 9-methyl-3-hydroxy-decanoyl-ACP hydro-lyase (EC 4.2.1.59), no gene assigned.
- 9-methyl-trans-dec-2-enoyl-ACP + proton + Nicotinamide adenine dinucleotide - reduced => 9-methyl-decanoyl-ACP + Nicotinamide adenine dinucleotide in the cytosol. 9-methyl-trans-dec-2-enoyl-ACPNAD+ oxidoreductase (A-specific) (EC 1.3.1.9), no gene assigned.
- 9-methyl-decanoyl-ACP + proton + Malonyl-[acyl-carrier protein] => 11-methyl-3-oxo-dodecanoyl-ACP + acyl carrier protein + Carbon dioxide in the cytosol. 9-methyl-decanoyl-ACPmalonyl-[acyl-carrier-protein] C-acyltransferase (decarboxylating) (EC 2.3.1.41), no gene assigned.
- 11-methyl-3-oxo-dodecanoyl-ACP + proton + Nicotinamide adenine dinucleotide phosphate - reduced <=> 11-methyl-3-hydroxy-dodecanoyl-ACP + Nicotinamide adenine dinucleotide phosphate in the cytosol. 11-methyl-3-oxo-dodecanoyl-ACPNADP+ oxidoreductase (EC 1.1.1.100), no gene assigned.
- 11-methyl-3-hydroxy-dodecanoyl-ACP => 11-methyl-trans-dodec-2-enoyl-ACP + Water in the cytosol. 11-methyl-3-hydroxy-dodecanoyl-ACP hydro-lyase (EC 4.2.1.59), no gene assigned.
- 11-methyl-trans-dodec-2-enoyl-ACP + proton + Nicotinamide adenine dinucleotide - reduced => 11-methyl-dodecanoyl-ACP + Nicotinamide adenine dinucleotide in the cytosol. 11-methyl-trans-dodec-2-enoyl-ACPNAD+ oxidoreductase (A-specific) (EC 1.3.1.9), no gene assigned.
- 11-methyl-dodecanoyl-ACP + proton + Malonyl-[acyl-carrier protein] => 13-methyl-3-oxo-tetra-decanoyl-ACP + acyl carrier protein + Carbon dioxide in the cytosol. 11-methyl-dodecanoyl-ACPmalonyl-[acyl-carrier-protein] C-acyltransferase (decarboxylating) (EC 2.3.1.41), no gene assigned.
- 13-methyl-3-oxo-tetra-decanoyl-ACP + proton + Nicotinamide adenine dinucleotide phosphate - reduced <=> 13-methyl-3-hydroxy-tetra-decanoyl-ACP + Nicotinamide adenine dinucleotide phosphate in the cytosol. 13-methyl-3-oxo-tetra-decanoyl-ACPNADP+ oxidoreductase (EC 1.1.1.100), no gene assigned.
- 13-methyl-3-hydroxy-tetra-decanoyl-ACP => 13-methyl-trans-tetra-dec-2-enoyl-ACP + Water in the cytosol. 13-methyl-3-hydroxy-tetra-decanoyl-ACP hydro-lyase (EC 4.2.1.59), no gene assigned.
- 13-methyl-trans-tetra-dec-2-enoyl-ACP + proton + Nicotinamide adenine dinucleotide phosphate - reduced => 13-methyl-tetra-decanoyl-ACP + Nicotinamide adenine dinucleotide phosphate in the cytosol. 13mtmrs2eACP[c][e]:nad[c]P+ oxidoreductase (A-specific) (EC 1.3.1.10), no gene assigned.
- 13-methyl-tetra-decanoyl-ACP + proton + Malonyl-[acyl-carrier protein] => 15-methyl-3-oxo-hexa-decanoyl-ACP + acyl carrier protein + Carbon dioxide in the cytosol. 13-methyl-tetra-decanoyl-ACPmalonyl-[acyl-carrier-protein] C-acyltransferase (decarboxylating) (EC 2.3.1.41), no gene assigned.
- 15-methyl-3-oxo-hexa-decanoyl-ACP + proton + Nicotinamide adenine dinucleotide phosphate - reduced <=> 15-methyl-3-hydroxy-hexa-decanoyl-ACP + Nicotinamide adenine dinucleotide phosphate in the cytosol. 15-methyl-3-oxo-hexa-decanoyl-ACPNADP+ oxidoreductase (EC 1.1.1.100), no gene assigned.
- 15-methyl-3-hydroxy-hexa-decanoyl-ACP => 15-methyl-trans-hexa-dec-2-enoyl-ACP + Water in the cytosol. 15-methyl-3-hydroxy-hexa-decanoyl-ACP hydro-lyase (EC 4.2.1.59), no gene assigned.
- 15-methyl-trans-hexa-dec-2-enoyl-ACP + proton + Nicotinamide adenine dinucleotide phosphate - reduced => 15-methyl-hexa-decanoyl-ACP + Nicotinamide adenine dinucleotide phosphate in the cytosol. 15mtpalm2eACP[c][e]:nad[c]P+ oxidoreductase (A-specific) (EC 1.3.1.10), no gene assigned.
- 2-methylbutanoyl-ACP,2-methylbutyryl-ACP + proton + Malonyl-[acyl-carrier protein] => 4-methyl-3-oxo-hexanoyl-ACP + acyl carrier protein + Carbon dioxide in the cytosol. 4-methyl-3-oxo-hexanoyl-ACPmalonyl-[acyl-carrier-protein] C-acyltransferase (decarboxylating) (EC 2.3.1.41), no gene assigned.
- 4-methyl-3-oxo-hexanoyl-ACP + proton + Nicotinamide adenine dinucleotide phosphate - reduced <=> 4-methyl-3-hydroxy-hexanoyl-ACP + Nicotinamide adenine dinucleotide phosphate in the cytosol. 4-methyl-3-oxo-hexanoyl-ACPNADP+ oxidoreductase (EC 1.1.1.100), no gene assigned.
- 4-methyl-3-hydroxy-hexanoyl-ACP => 4-methyl-trans-hex-2-enoyl-ACP + Water in the cytosol. 4-methyl-3-hydroxy-hexanoyl-ACP hydro-lyase (EC 4.2.1.59), no gene assigned.
- 4-methyl-trans-hex-2-enoyl-ACP + proton + Nicotinamide adenine dinucleotide phosphate - reduced => 4-methyl-hexanoyl-ACP + Nicotinamide adenine dinucleotide phosphate in the cytosol. 4mthex2eACP[c][e]:nad[c]P+ oxidoreductase (A-specific) (EC 1.3.1.10), no gene assigned.
- 4-methyl-hexanoyl-ACP + proton + Malonyl-[acyl-carrier protein] => 6-methyl-3-oxo-octanoyl-ACP + acyl carrier protein + Carbon dioxide in the cytosol. 4-methyl-hexanoyl-ACPmalonyl-[acyl-carrier-protein] C-acyltransferase (decarboxylating) (EC 2.3.1.41), no gene assigned.
- 6-methyl-3-oxo-octanoyl-ACP + proton + Nicotinamide adenine dinucleotide phosphate - reduced <=> 6-methyl-3-hydroxy-octanoyl-ACP + Nicotinamide adenine dinucleotide phosphate in the cytosol. 6-methyl-3-oxo-octanoyl-ACPNADP+ oxidoreductase (EC 1.1.1.100), no gene assigned.
- 6-methyl-3-hydroxy-octanoyl-ACP => 6-methyl-trans-oct-2-enoyl-ACP + Water in the cytosol. 6-methyl-3-hydroxy-octanoyl-ACP hydro-lyase (EC 4.2.1.59), no gene assigned.
- 6-methyl-trans-oct-2-enoyl-ACP + proton + Nicotinamide adenine dinucleotide - reduced => 6-methyl-octanoyl-ACP + Nicotinamide adenine dinucleotide in the cytosol. 6-methyl-trans-oct-2-enoyl-ACPNAD+ oxidoreductase (A-specific) (EC 1.3.1.9), no gene assigned.
- 6-methyl-octanoyl-ACP + proton + Malonyl-[acyl-carrier protein] => 8-methyl-3-oxo-decanoyl-ACP + acyl carrier protein + Carbon dioxide in the cytosol. 6-methyl-octanoyl-ACPmalonyl-[acyl-carrier-protein] C-acyltransferase (decarboxylating) (EC 2.3.1.41), no gene assigned.
- 8-methyl-3-oxo-decanoyl-ACP + proton + Nicotinamide adenine dinucleotide phosphate - reduced <=> 8-methyl-3-hydroxy-decanoyl-ACP + Nicotinamide adenine dinucleotide phosphate in the cytosol. 8-methyl-3-oxo-decanoyl-ACPNADP+ oxidoreductase (EC 1.1.1.100), no gene assigned.
- 8-methyl-3-hydroxy-decanoyl-ACP => 8-methyl-trans-dec-2-enoyl-ACP + Water in the cytosol. 8-methyl-3-hydroxy-decanoyl-ACP hydro-lyase (EC 4.2.1.59), no gene assigned.
- 8-methyl-trans-dec-2-enoyl-ACP + proton + Nicotinamide adenine dinucleotide - reduced => 8-methyl-decanoyl-ACP + Nicotinamide adenine dinucleotide in the cytosol. 8-methyl-trans-dec-2-enoyl-ACPNAD+ oxidoreductase (A-specific) (EC 1.3.1.9), no gene assigned.
- 8-methyl-decanoyl-ACP + proton + Malonyl-[acyl-carrier protein] => 10-methyl-3-oxo-dodecanoyl-ACP + acyl carrier protein + Carbon dioxide in the cytosol. 8-methyl-decanoyl-ACPmalonyl-[acyl-carrier-protein] C-acyltransferase (decarboxylating) (EC 2.3.1.41), no gene assigned.
- 10-methyl-3-oxo-dodecanoyl-ACP + proton + Nicotinamide adenine dinucleotide phosphate - reduced <=> 10-methyl-3-hydroxy-dodecanoyl-ACP + Nicotinamide adenine dinucleotide phosphate in the cytosol. 10-methyl-3-oxo-dodecanoyl-ACPNADP+ oxidoreductase (EC 1.1.1.100), no gene assigned.
- 10-methyl-3-hydroxy-dodecanoyl-ACP => 10-methyl-trans-dodec-2-enoyl-ACP + Water in the cytosol. 10-methyl-3-hydroxy-dodecanoyl-ACP hydro-lyase (EC 4.2.1.59), no gene assigned.
- 10-methyl-trans-dodec-2-enoyl-ACP + proton + Nicotinamide adenine dinucleotide phosphate - reduced => 10-methyl-dodecanoyl-ACP + Nicotinamide adenine dinucleotide phosphate in the cytosol. 10mtddec2eACP[c][e]:nad[c]P+ oxidoreductase (A-specific) (EC 1.3.1.10), no gene assigned.
- 10-methyl-dodecanoyl-ACP + proton + Malonyl-[acyl-carrier protein] => 12-methyl-3-oxo-tetra-decanoyl-ACP + acyl carrier protein + Carbon dioxide in the cytosol. 10-methyl-dodecanoyl-ACPmalonyl-[acyl-carrier-protein] C-acyltransferase (decarboxylating) (EC 2.3.1.41), no gene assigned.
- 12-methyl-3-oxo-tetra-decanoyl-ACP + proton + Nicotinamide adenine dinucleotide phosphate - reduced <=> 12-methyl-3-hydroxy-tetra-decanoyl-ACP + Nicotinamide adenine dinucleotide phosphate in the cytosol. 12-methyl-3-oxo-tetra-decanoyl-ACPNADP+ oxidoreductase (EC 1.1.1.100), no gene assigned.
- 12-methyl-3-hydroxy-tetra-decanoyl-ACP => 12-methyl-trans-tetra-dec-2-enoyl-ACP + Water in the cytosol. 12-methyl-3-hydroxy-tetra-decanoyl-ACP hydro-lyase (EC 4.2.1.59), no gene assigned.
- 12-methyl-trans-tetra-dec-2-enoyl-ACP + proton + Nicotinamide adenine dinucleotide phosphate - reduced => 12-methyl-tetra-decanoyl-ACP + Nicotinamide adenine dinucleotide phosphate in the cytosol. 12mtmrs2eACP[c][e]:nad[c]P+ oxidoreductase (A-specific) (EC 1.3.1.10), no gene assigned.
- 12-methyl-tetra-decanoyl-ACP + proton + Malonyl-[acyl-carrier protein] => 14-methyl-3-oxo-hexa-decanoyl-ACP + acyl carrier protein + Carbon dioxide in the cytosol. 12-methyl-tetra-decanoyl-ACPmalonyl-[acyl-carrier-protein] C-acyltransferase (decarboxylating) (EC 2.3.1.41), no gene assigned.
- 14-methyl-3-oxo-hexa-decanoyl-ACP + proton + Nicotinamide adenine dinucleotide phosphate - reduced <=> 14-methyl-3-hydroxy-hexa-decanoyl-ACP + Nicotinamide adenine dinucleotide phosphate in the cytosol. 14-methyl-3-oxo-hexa-decanoyl-ACPNADP+ oxidoreductase (EC 1.1.1.100), no gene assigned.
- 14-methyl-3-hydroxy-hexa-decanoyl-ACP => 14-methyl-trans-hexa-dec-2-enoyl-ACP + Water in the cytosol. 14-methyl-3-hydroxy-hexa-decanoyl-ACP hydro-lyase (EC 4.2.1.59), no gene assigned.
- 14-methyl-trans-hexa-dec-2-enoyl-ACP + proton + Nicotinamide adenine dinucleotide phosphate - reduced => 14-methyl-hexa-decanoyl-ACP + Nicotinamide adenine dinucleotide phosphate in the cytosol. 14mtpalm2eACP[c][e]:nad[c]P+ oxidoreductase (A-specific) (EC 1.3.1.10), no gene assigned.